One subsystem of AGORA2 Streptococcus mutans 14D, a genome-scale metabolic model of Streptococcus mutans 14D, version 2.01: 6 reactions and 3 genes.

- 4-(cytidine 5-diphospho)-2-C-methyl-D-erythritol + ATP -> 2-phospho-4-(cytidine 5-diphospho)-2-C-methyl-D-erythritol + ADP + H+ in the cytosol. 4-(cytidine 5-diphospho)-2-C-methyl-D-erythritol kinase (EC 2.7.1.148), encoded by SMU92_RS07150. MetaNetX MNXR1102.
- Farnesyl diphosphate + 3 Isopentenyl diphosphate -> all-trans-Hexaprenyl diphosphate + 3 Diphosphate in the cytosol. Hexaprenyl-pyrophosphate-synthase (EC 2.5.1.83), no gene assigned. MetaNetX MNXR57406.
- all-trans-Hexaprenyl diphosphate + Isopentenyl diphosphate -> all-trans-Heptaprenyl diphosphate + Diphosphate in the cytosol. trans-hexaprenyltranstransferase (EC 2.5.1.30), no gene assigned. MetaNetX MNXR69238.
- all-trans-Heptaprenyl diphosphate + Isopentenyl diphosphate -> all-trans-Octaprenyl diphosphate + Diphosphate in the cytosol. all-trans-Heptaprenyltransferase (EC 2.5.1.90), no gene assigned. MetaNetX MNXR74518.
- Dimethylallyl diphosphate + Leachianone G <-> Diphosphate + Sophoraflavanone G in the cytosol. dimethylallyl-diphosphate:leachianone-G 2-dimethylallyltransferase, encoded by SMU92_RS02850.
- H2O + O2 + Prenyl-L-cysteine -> L-cysteine + Hydrogen peroxide + Prenal in the cytosol. S-prenyl-L-cysteine:oxygen oxidoreductase, encoded by msrA [WP_002264952.1].

Subsystem: Terpenoid backbone biosynthesis